One subsystem of Model Exported from COBRA Toolbox (hongzhonglu/yeast_GEM_multi_omics_analysis), a genome-scale metabolic model of Saccharomyces cerevisiae S288C: 3 reactions and 2 genes.

- H+ + L-alanine + pimeloyl-CoA => 8-amino-7-oxononanoate + CO2 + CoA in the cytoplasm. 8-amino-7-oxononanoate synthase, no gene assigned. model.S(601,77) curated (PR #222)
- 8-amino-7-oxononanoate + S-adenosyl-L-methionine <=> 7,8-diaminononanoate + S-adenosyl-4-methylthio-2-oxobutanoate in the cytoplasm. adenosylmethionine-8-amino-7-oxononanoate transaminase, encoded by BIO3 [YNR058W].
- ATP + biotin + H+ => biotinyl-5'-AMP + diphosphate in the cytoplasm. biotin-[acetyl-CoA-carboxylase] ligase, encoded by BPL1 [YDL141W].

Subsystem: Biotin metabolism